E. coli iJR904 (bioasp/meneco-pp): Citric Acid Cycle
Organism: an organism or community that the file does not name
9 reactions.
The model file names no subsystems; reactions are grouped by the subsystem or pathway that their identifiers have in BiGG, VMH, KEGG or MetaCyc, so a group may be only a fragment of its pathway.

reaction | equation | compartment | EC | gene rule | PMID
Fumarate reductase | Fumarate + Menaquinol 8 -> Succinate + Menaquinone 8 | cytosol | - | - | -
Succinyl-CoA synthetase (ADP-forming) | ATP C10H12N5O13P3 + CoA + Succinate <-> ADP C10H12N5O10P2 + Succinyl-CoA + Phosphate | cytosol | 6.2.1.5 | - | -
Fumarate reductase | 2-Demethylmenaquinol 8 + Fumarate -> Succinate + 2-Demethylmenaquinone 8 | cytosol | 1.3.99.1 | - | -
Fumarase | Fumarate + H2O <-> mal-L | cytosol | 4.2.1.2 | - | -
Malate dehydrogenase | mal-L + NAD+ <-> H+ + Oxaloacetate + NADH | cytosol | 1.1.1.299, 1.1.1.37 | - | -
Citrate synthase | Acetyl-CoA + H2O + Oxaloacetate -> H+ + Citrate + CoA | cytosol | 2.3.3.1, 2.3.3.16, 2.3.3.3 | - | -
Citrate lyase | Citrate -> Acetate + Oxaloacetate | cytosol | 4.1.3.6 | - | -
Isocitrate dehydrogenase (NADP) | Isocitrate + NADP+ <-> CO2 + 2-Oxoglutarate + NADPH | cytosol | 1.1.1.42 | - | -
2-Oxogluterate dehydrogenase | 2-Oxoglutarate + CoA + NAD+ -> CO2 + Succinyl-CoA + NADH | cytosol | 1.2.1.52, 1.2.4.2, 1.8.1.4 | - | -